One subsystem of Lactobacillus plantarum strain TL2766 (Tjmoutinho/Lactobacillus), a genome-scale metabolic model of Lactiplantibacillus plantarum: 8 reactions and 6 genes.
The model file names no subsystems; reactions are grouped by the subsystem or pathway that their identifiers have in BiGG, VMH, KEGG or MetaCyc, so a group may be only a fragment of its pathway.

1. D-ribulose 5-phosphate formate-lyase (L-3,4-dihydroxybutan-2-one 4-phosphate-forming), EC 4.1.99.12
   D-Ribulose5-phosphate -> Formate + H+ + 3-4-dihydroxy-2-butanone4-phosphate  (cytosol)
   Genes: 1590_._270_._peg_._1620 and 1590_._270_._peg_._1620

2. 5-amino-6-(D-ribitylamino)uracil butanedionetransferase, EC 2.5.1.78
   4--1-D-Ribitylamino-5-aminouracil + 3-4-dihydroxy-2-butanone4-phosphate <-> 2 H2O + Phosphate + H+ + 6-7-Dimethyl-8--1-D-ribityllumazine  (cytosol)
   Genes: 1590_._270_._peg_._1621

3. 6,7-Dimethyl-8-(1-D-ribityl)lumazine:6,7-dimethyl-8-(1-D-ribityl)lumazine 2,3-butanediyltransferase, EC 2.5.1.9
   H+ + 2 6-7-Dimethyl-8--1-D-ribityllumazine -> Riboflavin + 4--1-D-Ribitylamino-5-aminouracil  (cytosol)
   Genes: 1590_._270_._peg_._1619

4. ATP:riboflavin 5'-phosphotransferase, EC 2.7.1.26
   ATP + Riboflavin <-> ADP + FMN + H+  (cytosol)
   Genes: (1590_._270_._peg_._1705 or 1590_._270_._peg_._2040) and (1590_._270_._peg_._1705 or 1590_._270_._peg_._2040)

5. ATP:FMN adenylyltransferase, EC 2.7.7.2
   ATP + FMN -> PPi + FAD  (cytosol)
   Genes: (1590_._270_._peg_._1705 or 1590_._270_._peg_._2040) and (1590_._270_._peg_._1705 or 1590_._270_._peg_._2040)

6. GTP 7,8-8,9-dihydrolase (diphosphate-forming), EC 3.5.4.25
   3 H2O + GTP -> PPi + Formate + 3 H+ + 2,5-Diamino-6-(5'-phosphoribosylamino)-4-pyrimidineone  (cytosol)
   Genes: 1590_._270_._peg_._1620

7. 2,5-Diamino-6-hydroxy-4-(5-phosphoribosylamino)-pyrimidine 2-aminohydrolase, EC 3.5.4.26
   H2O + H+ + 2,5-Diamino-6-(5'-phosphoribosylamino)-4-pyrimidineone -> NH3 + 5-Amino-6--5-phosphoribosylaminouracil  (cytosol)
   Genes: 1590_._270_._peg_._1618 and 1590_._270_._peg_._1618

8. 5-amino-6-(5-phosphoribitylamino)uracil:NADP+ 1'-oxidoreductase, EC 1.1.1.193
   NADP + 5-Amino-6--5-phosphoribitylaminouracil <-> NADPH + H+ + 5-Amino-6--5-phosphoribosylaminouracil  (cytosol)
   Genes: 1590_._270_._peg_._1618 or 1590_._270_._peg_._1618

Subsystem: Riboflavin metabolism